Metabolic pathways - Miniopterus natalensis (Natal long-fingered bat) (part 13 of 14)
KEGG pathway mna01100
Organism: Miniopterus natalensis (Natal long-fingered bat) (Eukaryotes > Animals > Mammals > Chiroptera)
Projected from a reference pathway through KEGG orthologs, so not all of it need apply to this organism.

## Further reactions
3-Mercaptolactate <=> Mercaptopyruvate. 3-Mercaptolactate + NAD+ <=> Mercaptopyruvate + NADH + H+ (R03104, EC 1.1.1.27). Catalysed by L-lactate dehydrogenase: LDHB, LDHAL6B, 107542200, LDHA.
N-Formyl-L-aspartate <=> L-Aspartate. N-Formyl-L-aspartate + H2O <=> Formate + L-Aspartate (R00526, EC 3.5.1.15). Catalysed by aspartoacylase: ASPA.
4-Trimethylammoniobutanal <=> 4-Trimethylammoniobutanoate. 4-Trimethylammoniobutanal + NAD+ + H2O <=> 4-Trimethylammoniobutanoate + NADH + H+ (R03283, EC 1.2.1.3, 1.2.1.47). Catalysed by aldehyde dehydrogenase (NAD+): ALDH3A2, ALDH2, ALDH16A1, ALDH1B1; aldehyde dehydrogenase family 9 member A1: ALDH9A1; aldehyde dehydrogenase family 7 member A1: ALDH7A1.
4-Trimethylammoniobutanoate <=> Carnitine. 4-Trimethylammoniobutanoate + 2-Oxoglutarate + Oxygen <=> Carnitine + Succinate + CO2 (R02397, EC 1.14.11.1). Catalysed by gamma-butyrobetaine dioxygenase: BBOX1 (107531939).
D-myo-Inositol 1,3-bisphosphate <=> Inositol 1-phosphate. D-myo-Inositol 1,3-bisphosphate + H2O <=> Inositol 1-phosphate + Orthophosphate (R03330, EC 3.1.3.64). Catalysed by myotubularin: MTM1.
Protein lysine <=> Procollagen 5-hydroxy-L-lysine. Protein lysine + 2-Oxoglutarate + Oxygen <=> Procollagen 5-hydroxy-L-lysine + Succinate + CO2 (R03376, EC 1.14.11.4). Catalysed by procollagen-lysine,2-oxoglutarate 5-dioxygenase 1: PLOD1 (107531558); procollagen-lysine,2-oxoglutarate 5-dioxygenase 2: PLOD2 (107543797); lysyl hydroxylase/galactosyltransferase/glucosyltransferase: PLOD3 (107526507).
Procollagen 5-hydroxy-L-lysine <=> 5-(D-Galactosyloxy)-L-lysine-procollagen. UDP-alpha-D-galactose + Procollagen 5-hydroxy-L-lysine <=> UDP + 5-(D-Galactosyloxy)-L-lysine-procollagen (R03380, EC 2.4.1.50). Catalysed by collagen beta-1,O-galactosyltransferase: COLGALT1 (107534288), COLGALT2 (107546288); lysyl hydroxylase/galactosyltransferase/glucosyltransferase: PLOD3.
L-Hydroxylysine <=> 5-Phosphooxy-L-lysine. GTP + L-Hydroxylysine <=> GDP + 5-Phosphooxy-L-lysine (R03378, EC 2.7.1.81). Catalysed by hydroxylysine kinase: HYKK (107534458).
5-Phosphooxy-L-lysine <=> L-2-Aminoadipate 6-semialdehyde. 5-Phosphooxy-L-lysine + H2O <=> L-2-Aminoadipate 6-semialdehyde + Ammonia + Orthophosphate (R10270, EC 4.2.3.134). Catalysed by 5-phosphonooxy-L-lysine phospho-lyase: PHYKPL (107529786).
1-(1-Alkenyl)-sn-glycero-3-phosphoethanolamine <=> sn-Glycero-3-phosphoethanolamine. 1-(1-Alkenyl)-sn-glycero-3-phosphoethanolamine + H2O <=> Aldehyde + sn-Glycero-3-phosphoethanolamine (R03415, EC 3.3.2.2). Catalysed by alkenylglycerophosphocholine hydrolase: TMEM86B (107541331), TMEM86A (107542188).
1D-myo-Inositol 3,4,5,6-tetrakisphosphate <=> 1D-myo-Inositol 1,3,4,5,6-pentakisphosphate. ATP + 1D-myo-Inositol 3,4,5,6-tetrakisphosphate <=> ADP + 1D-myo-Inositol 1,3,4,5,6-pentakisphosphate (R03479, EC 2.7.1.134). Catalysed by inositol-1,3,4-trisphosphate 5/6-kinase / inositol-tetrakisphosphate 1-kinase: ITPK1.
Phylloquinone <=> Vitamin K1 epoxide. Phylloquinone + Oxidized dithiothreitol + H2O <=> Vitamin K1 epoxide + Dithiothreitol (R03511, EC 1.17.4.4). Catalysed by vitamin-K-epoxide reductase (warfarin-sensitive): VKORC1L1 (107524390), VKORC1 (107540826).
Vitamin K1 epoxide <=> Phylloquinol. Gla protein + Vitamin K1 epoxide + H2O <=> Gla protein precursor + Phylloquinol + CO2 + Oxygen (R05144, EC 4.1.1.90). Catalysed by vitamin K-dependent gamma-carboxylase: GGCX (107528662).
2-Hydroxyglutarate <=> 2-Oxoglutarate. 2-Hydroxyglutarate + FAD <=> 2-Oxoglutarate + FADH2 (R03534, EC 1.1.99.2). Catalysed by 2-hydroxyglutarate dehydrogenase: L2HGDH (107525853).
Carbamate <=> Carbamoyl phosphate. ATP + Carbamate <=> ADP + Carbamoyl phosphate (R01395, EC 6.3.5.5). Catalysed by carbamoyl-phosphate synthase / aspartate carbamoyltransferase / dihydroorotase: CAD.
L-Selenocysteine <=> L-Alanine + Hydrogen selenide. L-Selenocysteine + Reduced acceptor <=> Hydrogen selenide + L-Alanine + Acceptor (R03599, EC 4.4.1.16). Catalysed by selenocysteine lyase: SCLY (107530031).
Hydrogen selenide <=> Selenophosphoric acid. ATP + Hydrogen selenide + H2O <=> AMP + Selenophosphoric acid + Orthophosphate (R03595, EC 2.7.9.3). Catalysed by selenide, water dikinase: SEPHS1 (107530238), SEPHS2 (107545785).
Selenophosphoric acid <=> L-Selenocysteinyl-tRNA(Sec). O-Phosphoseryl-tRNA(Sec) + Selenophosphoric acid + H2O <=> L-Selenocysteinyl-tRNA(Sec) + 2 Orthophosphate (R08224, EC 2.9.1.2). Catalysed by O-phospho-L-seryl-tRNASec:L-selenocysteinyl-tRNA synthase: SEPSECS (107541231).
(9Z,11E)-(13S)-13-Hydroperoxyoctadeca-9,11-dienoic acid <=> Linoleate. Linoleate + Oxygen <=> (9Z,11E)-(13S)-13-Hydroperoxyoctadeca-9,11-dienoic acid (R03626, EC 1.13.11.33). Catalysed by arachidonate 15-lipoxygenase: ALOX15 (107528023).
Linoleate <=> Phosphatidylcholine. Phosphatidylcholine + H2O <=> 1-Acyl-sn-glycero-3-phosphocholine + Linoleate (R07064, EC 3.1.1.4). Catalysed by secretory phospholipase A2: PLA2G10, PLA2G3, PLA2G1B, PLA2G12A, PLA2G2A, PLA2G2E, PLA2G2C, PLA2G2F, PLA2G5, PLA2G2D, PLA2G12B; phospholipase B1, membrane-associated: PLB1; cytosolic phospholipase A2: PLA2G4D, PLA2G4F, PLA2G4E, JMJD7, PLA2G4A; calcium-independent phospholipase A2: PLA2G6; HRAS-like suppressor 3: 107539779, 107539806.
Glutaminyl-tRNA <=> L-Glutamine. ATP + L-Glutamine + tRNA(Gln) <=> AMP + Diphosphate + Glutaminyl-tRNA (R03652, EC 6.1.1.18). Catalysed by glutaminyl-tRNA synthetase: QARS1 (107529445).
L-Dopachrome <=> 5,6-Dihydroxyindole-2-carboxylate (R03673, EC 5.3.3.12). Catalysed by dopachrome tautomerase: DCT (107545906).
5,6-Dihydroxyindole-2-carboxylate <=> 5,6-Indolequinone-2-carboxylic acid. 2 5,6-Dihydroxyindole-2-carboxylate + Oxygen <=> 2 5,6-Indolequinone-2-carboxylic acid + 2 H2O (R08965, EC 1.14.18.-). Catalysed by tyrosinase-related protein 1: TYRP1 (107545566).
5,6-Dihydroxyindole <=> Indole-5,6-quinone. 2 5,6-Dihydroxyindole + Oxygen <=> 2 Indole-5,6-quinone + 2 H2O (R04884, EC 1.14.18.1). Catalysed by tyrosinase: TYR.
2-Dehydro-3-deoxy-L-fuconate <=> L-Fuconate. L-Fuconate <=> 2-Dehydro-3-deoxy-L-fuconate + H2O (R03688, EC 4.2.1.68). Catalysed by L-fuconate dehydratase: ENOSF1 (107535949).
Aminoacetone <=> Methylglyoxal. Aminoacetone + H2O + Oxygen <=> Methylglyoxal + Ammonia + Hydrogen peroxide (R02529, EC 1.4.3.21, 1.4.3.4). Catalysed by monoamine oxidase: MAOB, 107541464; primary-amine oxidase: 107528920, AOC2.
Linoleoyl-CoA <=> gamma-Linolenoyl-CoA. Linoleoyl-CoA + 2 Ferrocytochrome b5 + Oxygen + 2 H+ <=> gamma-Linolenoyl-CoA + 2 Ferricytochrome b5 + 2 H2O (R03814, EC 1.14.19.3). Catalysed by acyl-CoA 6-desaturase (Delta-6 desaturase): FADS2 (107527684).
Phylloquinone <=> Phylloquinol. Phylloquinone + NADH + H+ <=> Phylloquinol + NAD+ (R03816, EC 1.6.5.2). Catalysed by NAD(P)H dehydrogenase (quinone): NQO1.
Tryparedoxin <=> Tryparedoxin disulfide. 2'-Deoxyribonucleoside diphosphate + Tryparedoxin disulfide + H2O <=> Ribonucleoside diphosphate + Tryparedoxin (R08363, EC 1.17.4.1). Catalysed by ribonucleoside-diphosphate reductase subunit M1: RRM1; ribonucleoside-diphosphate reductase subunit M2: RRM2B, RRM2.
Protein lysine <=> Protein N6-methyl-L-lysine. Protein lysine + S-Adenosyl-L-methionine <=> Protein N6-methyl-L-lysine + S-Adenosyl-L-homocysteine (R03875, EC 2.1.1.354, 2.1.1.355, 2.1.1.356, 2.1.1.357, 2.1.1.359, 2.1.1.360, 2.1.1.361, 2.1.1.364, 2.1.1.367, 2.1.1.370, 2.1.1.371, 2.1.1.60). Catalysed by [histone H3]-lysine9 N-methyltransferase (ecotropic virus integration site 1 protein): MECOM (107539280); [histone H3]-lysine4 N-trimethyltransferase ASH1L: ASH1L (107543779); [histone H3]-lysine4 N-trimethyltransferase MLL2: KMT2D (107528109); [histone H3]-lysine4 N-trimethyltransferase MLL3: KMT2C (107524895); [histone H3]-lysine4 N-trimethyltransferase MLL5: KMT2E (107542284); [histone H3]-lysine9 N-trimethyltransferase SUV39H: SUV39H2 (107534821), SUV39H1 (107541392); [histone H3]-lysine9 N-trimethyltransferase EHMT: EHMT1 (107536199), EHMT2 (107538997); [histone H3]-lysine4 N-trimethyltransferase SETD1: SETD1A (107540799), SETD1B (107541833); [histone H3]-lysine36 N-trimethyltransferase: SETD2 (107529409); [histone H3]-lysine4 N-dimethyltransferase / [histone H3]-lysine27 N-dimethyltransferase: NSD3 (107535114); [histone H3]-lysine4/36 N-trimethyltransferase SMYD: SMYD3 (107528337), SMYD1 (107528646), SMYD2 (107546243); [histone H3]-lysine79 N-trimethyltransferase: DOT1L (107534598); [histone H4]-lysine20 N-methyltransferase SETD8: KMT5A (107529655); [histone H3]-lysine27 N-trimethyltransferase EZH2: EZH2 (107523768); [histone H3]-lysine4 N-methyltransferase: SETD7 (107534917); [histone H3]-lysine9 N-trimethyltransferase PRDM2: PRDM2 (107531564); [histone H3]-lysine36 N-dimethyltransferase SETMAR: 107529141; [histone H3]-lysine4 N-trimethyltransferase MLL4: KMT2B (107543372); [histone H3]-lysine36 N-dimethyltransferase NSD1: NSD1 (107529770); [histone H3]-lysine27 N-trimethyltransferase EZH1: EZH1 (107528927); [histone H3]-lysine9 N-trimethyltransferase SETDB2: SETDB2 (107531408); calmodulin-lysine N-methyltransferase: CAMKMT (107530347); [histone H4]-lysine20 N-methyltransferase PRDM6: PRDM6 (107540856); [histone H3]-lysine4 N-trimethyltransferase PRDM7/9: 107539362; [histone H3]-lysine9 N-methyltransferase: PRDM16 (107537489).
Protein N6-methyl-L-lysine <=> Protein N6,N6-dimethyl-L-lysine. S-Adenosyl-L-methionine + Protein N6-methyl-L-lysine <=> S-Adenosyl-L-homocysteine + Protein N6,N6-dimethyl-L-lysine (R04866, EC 2.1.1.354, 2.1.1.355, 2.1.1.356, 2.1.1.357, 2.1.1.359, 2.1.1.360, 2.1.1.362, 2.1.1.370, 2.1.1.371, 2.1.1.60). Catalysed by [histone H3]-lysine4 N-trimethyltransferase ASH1L: ASH1L; [histone H3]-lysine4 N-trimethyltransferase MLL2: KMT2D; [histone H3]-lysine4 N-trimethyltransferase MLL3: KMT2C; [histone H3]-lysine4 N-trimethyltransferase MLL5: KMT2E; [histone H3]-lysine9 N-trimethyltransferase SUV39H: SUV39H2, SUV39H1; [histone H3]-lysine9 N-trimethyltransferase EHMT: EHMT1, EHMT2; [histone H3]-lysine4 N-trimethyltransferase SETD1: SETD1A, SETD1B; [histone H3]-lysine36 N-trimethyltransferase: SETD2; [histone H3]-lysine4 N-dimethyltransferase / [histone H3]-lysine27 N-dimethyltransferase: NSD3; [histone H3]-lysine4/36 N-trimethyltransferase SMYD: SMYD3, SMYD1, SMYD2; [histone H3]-lysine79 N-trimethyltransferase: DOT1L; [histone H4]-N-methyl-L-lysine20 N-methyltransferase: KMT5B (107537430), KMT5C (107541336); [histone H3]-lysine27 N-trimethyltransferase EZH2: EZH2; [histone H3]-lysine9 N-trimethyltransferase PRDM2: PRDM2; [histone H3]-lysine36 N-dimethyltransferase SETMAR: 107529141; [histone H3]-lysine4 N-trimethyltransferase MLL4: KMT2B; [histone H3]-lysine36 N-dimethyltransferase NSD1: NSD1; [histone H3]-lysine27 N-trimethyltransferase EZH1: EZH1; [histone H3]-lysine9 N-trimethyltransferase SETDB2: SETDB2; calmodulin-lysine N-methyltransferase: CAMKMT; [histone H3]-lysine4 N-trimethyltransferase PRDM7/9: 107539362.
Protein N6,N6-dimethyl-L-lysine <=> Protein N6,N6,N6-trimethyl-L-lysine. S-Adenosyl-L-methionine + Protein N6,N6-dimethyl-L-lysine <=> S-Adenosyl-L-homocysteine + Protein N6,N6,N6-trimethyl-L-lysine (R04867, EC 2.1.1.354, 2.1.1.355, 2.1.1.356, 2.1.1.359, 2.1.1.360, 2.1.1.366, 2.1.1.60). Catalysed by [histone H3]-lysine4 N-trimethyltransferase ASH1L: ASH1L; [histone H3]-lysine4 N-trimethyltransferase MLL2: KMT2D; [histone H3]-lysine4 N-trimethyltransferase MLL3: KMT2C; [histone H3]-lysine4 N-trimethyltransferase MLL5: KMT2E; [histone H3]-lysine9 N-trimethyltransferase SUV39H: SUV39H2, SUV39H1; [histone H3]-lysine9 N-trimethyltransferase EHMT: EHMT1, EHMT2; [histone H3]-N6,N6-dimethyl-lysine9 N-methyltransferase: SETDB1 (107539129); [histone H3]-lysine4 N-trimethyltransferase SETD1: SETD1A, SETD1B; [histone H3]-lysine36 N-trimethyltransferase: SETD2; [histone H3]-lysine4 N-dimethyltransferase / [histone H3]-lysine27 N-dimethyltransferase: NSD3; [histone H3]-lysine4/36 N-trimethyltransferase SMYD: SMYD3, SMYD1, SMYD2; [histone H3]-lysine79 N-trimethyltransferase: DOT1L; [histone H3]-lysine27 N-trimethyltransferase EZH2: EZH2; [histone H3]-lysine9 N-trimethyltransferase PRDM2: PRDM2; [histone H3]-lysine4 N-trimethyltransferase MLL4: KMT2B; [histone H3]-lysine36 N-dimethyltransferase NSD1: NSD1; [histone H3]-lysine27 N-trimethyltransferase EZH1: EZH1; [histone H3]-lysine9 N-trimethyltransferase SETDB2: SETDB2; calmodulin-lysine N-methyltransferase: CAMKMT; [histone H3]-lysine4 N-trimethyltransferase PRDM7/9: 107539362.
Glutaminyl-tRNA <=> L-Glutamyl-tRNA(Gln). Glutaminyl-tRNA + L-Glutamate + Orthophosphate + ADP <=> L-Glutamyl-tRNA(Gln) + L-Glutamine + ATP + H2O (R03905, EC 6.3.5.7). Catalysed by aspartyl-tRNA(Asn)/glutamyl-tRNA(Gln) amidotransferase subunit A: QRSL1 (107540720); aspartyl-tRNA(Asn)/glutamyl-tRNA(Gln) amidotransferase subunit B: GATB (107535694); aspartyl-tRNA(Asn)/glutamyl-tRNA(Gln) amidotransferase subunit C: GATC (107528501).
Chondroitin <=> Dermatan (R04104, EC 5.1.3.19). Catalysed by chondroitin-glucuronate 5-epimerase: DSE (107526281), DSEL (107536318).
3-Hydroxyisovaleryl-CoA <=> 3-Methylcrotonyl-CoA. 3-Hydroxyisovaleryl-CoA <=> 3-Methylcrotonyl-CoA + H2O (R04137, EC 4.2.1.17). Catalysed by enoyl-CoA hydratase: ECHS1; enoyl-CoA hydratase / 3-hydroxyacyl-CoA dehydrogenase / 3,2-trans-enoyl-CoA isomerase: EHHADH; enoyl-CoA hydratase / long-chain 3-hydroxyacyl-CoA dehydrogenase: HADHA.
2-Acyl-1-alkyl-sn-glycero-3-phosphate <=> 1-Alkyl-2-acylglycerol. 2-Acyl-1-alkyl-sn-glycero-3-phosphate + H2O <=> 1-Alkyl-2-acylglycerol + Orthophosphate (R04162, EC 3.1.3.4). Catalysed by phospholipid phosphatase: PLPP1, PLPP3, PLPP2.
Globoside <=> alpha-D-Galactosyl-(1->4)-beta-D-galactosyl-(1->4)-beta-D-glucosyl-(1<->1)-ceramide. alpha-D-Galactosyl-(1->4)-beta-D-galactosyl-(1->4)-beta-D-glucosyl-(1<->1)-ceramide + N-Acetyl-D-galactosamine <=> Globoside + H2O (R04184, EC 3.2.1.52). Catalysed by hexosaminidase: HEXA, HEXB.
alpha-D-Galactosyl-(1->4)-beta-D-galactosyl-(1->4)-beta-D-glucosyl-(1<->1)-ceramide <=> Lactosylceramide. alpha-D-Galactosyl-(1->4)-beta-D-galactosyl-(1->4)-beta-D-glucosyl-(1<->1)-ceramide + H2O <=> D-Galactose + Lactosylceramide (R03618, EC 3.2.1.22). Catalysed by alpha-galactosidase: GLA.
(2S,3S)-3-Hydroxy-2-methylbutanoyl-CoA <=> 2-Methylacetoacetyl-CoA. (2S,3S)-3-Hydroxy-2-methylbutanoyl-CoA + NAD+ <=> 2-Methylacetoacetyl-CoA + NADH + H+ (R04203, EC 1.1.1.178, 1.1.1.35). Catalysed by 3-hydroxyacyl-CoA dehydrogenase: HADH; enoyl-CoA hydratase / 3-hydroxyacyl-CoA dehydrogenase / 3,2-trans-enoyl-CoA isomerase: EHHADH; 3-hydroxyacyl-CoA dehydrogenase / 3-hydroxy-2-methylbutyryl-CoA dehydrogenase: HSD17B10 (107542354).
(2S,3S)-3-Hydroxy-2-methylbutanoyl-CoA <=> 2-Methylbut-2-enoyl-CoA. (2S,3S)-3-Hydroxy-2-methylbutanoyl-CoA <=> 2-Methylbut-2-enoyl-CoA + H2O (R04204, EC 4.2.1.17). Catalysed by enoyl-CoA hydratase: ECHS1; enoyl-CoA hydratase / 3-hydroxyacyl-CoA dehydrogenase / 3,2-trans-enoyl-CoA isomerase: EHHADH; enoyl-CoA hydratase / long-chain 3-hydroxyacyl-CoA dehydrogenase: HADHA.
2-Methylbut-2-enoyl-CoA <=> (S)-2-Methylbutanoyl-CoA. (S)-2-Methylbutanoyl-CoA + Acceptor <=> 2-Methylbut-2-enoyl-CoA + Reduced acceptor (R03172, EC 1.3.8.1, 1.3.8.5, 1.3.8.7). Catalysed by butyryl-CoA dehydrogenase: ACADS; acyl-CoA dehydrogenase: ACADM; short-chain 2-methylacyl-CoA dehydrogenase: ACADSB.
2-Aminoethylphosphonate <=> CMP-2-aminoethylphosphonate. CTP + 2-Aminoethylphosphonate <=> Diphosphate + CMP-2-aminoethylphosphonate (R04247, EC 2.7.7.14). Catalysed by ethanolamine-phosphate cytidylyltransferase: PCYT2.
CMP-2-aminoethylphosphonate <=> Diacylglyceryl-2-aminoethylphosphonate. CMP-2-aminoethylphosphonate + 1,2-Diacyl-sn-glycerol <=> CMP + Diacylglyceryl-2-aminoethylphosphonate (R04920, EC 2.7.8.1). Catalysed by ethanolaminephosphotransferase: SELENOI; choline/ethanolamine phosphotransferase: CEPT1.
trans-3-Hydroxy-L-proline <=> 1-Pyrroline-2-carboxylate. trans-3-Hydroxy-L-proline <=> 1-Pyrroline-2-carboxylate + H2O (R04374, EC 4.2.1.77). Catalysed by trans-L-3-hydroxyproline dehydratase: L3HYPDH (107525912).
1-(1-Alkenyl)-sn-glycero-3-phosphoethanolamine <=> O-1-Alk-1-enyl-2-acyl-sn-glycero-3-phosphoethanolamine. Acyl-CoA + 1-(1-Alkenyl)-sn-glycero-3-phosphoethanolamine <=> CoA + O-1-Alk-1-enyl-2-acyl-sn-glycero-3-phosphoethanolamine (R04413, EC 2.3.1.121). Catalysed by lysophospholipid acyltransferase: LPCAT4.
O-1-Alk-1-enyl-2-acyl-sn-glycero-3-phosphoethanolamine <=> 1-Alkyl-2-acylglycerophosphoethanolamine. 1-Alkyl-2-acylglycerophosphoethanolamine + 2 Ferrocytochrome b5 + Oxygen + 2 H+ <=> O-1-Alk-1-enyl-2-acyl-sn-glycero-3-phosphoethanolamine + 2 Ferricytochrome b5 + 2 H2O (R04571, EC 1.14.19.77). Catalysed by plasmanylethanolamine desaturase: PEDS1 (107540607).
O-1-Alk-1-enyl-2-acyl-sn-glycero-3-phosphoethanolamine <=> 1-Alkenyl-2-acylglycerol. O-1-Alk-1-enyl-2-acyl-sn-glycero-3-phosphoethanolamine + CMP <=> 1-Alkenyl-2-acylglycerol + CDP-ethanolamine (R07384, EC 2.7.8.1). Catalysed by ethanolaminephosphotransferase: SELENOI; choline/ethanolamine phosphotransferase: CEPT1.
O-1-Alk-1-enyl-2-acyl-sn-glycero-3-phosphoethanolamine <=> 2-Acyl-1-(1-alkenyl)-sn-glycero-3-phosphate. O-1-Alk-1-enyl-2-acyl-sn-glycero-3-phosphoethanolamine + H2O <=> 2-Acyl-1-(1-alkenyl)-sn-glycero-3-phosphate + Ethanolamine (R07385, EC 3.1.4.4). Catalysed by phospholipase D1/2: PLD2, PLD1, 107533526; phospholipase D3/4: PLD3, PLD4.
Phosphatidylinositol-3,4,5-trisphosphate <=> 1-Phosphatidyl-D-myo-inositol 4,5-bisphosphate. Phosphatidylinositol-3,4,5-trisphosphate + H2O <=> 1-Phosphatidyl-D-myo-inositol 4,5-bisphosphate + Orthophosphate (R04513, EC 3.1.3.67). Catalysed by phosphatidylinositol-3,4,5-trisphosphate 3-phosphatase and dual-specificity protein phosphatase PTEN: PTEN.
Phosphatidylinositol-3,4,5-trisphosphate <=> 1-Phosphatidyl-D-myo-inositol 4,5-bisphosphate. ATP + 1-Phosphatidyl-D-myo-inositol 4,5-bisphosphate <=> ADP + Phosphatidylinositol-3,4,5-trisphosphate (R04545, EC 2.7.1.153). Catalysed by phosphatidylinositol-4,5-bisphosphate 3-kinase catalytic subunit alpha/beta/delta: PIK3CB (107532628), PIK3CD (107538463), PIK3CA (107541106); phosphatidylinositol-4,5-bisphosphate 3-kinase catalytic subunit gamma: PIK3CG (107530834).
D-Galactosyl-N-acetyl-D-galactosaminyl-(N-acetylneuraminyl)-D-galactosyl-D-glucosylceramide <=> N-Acetyl-D-galactosaminyl-(N-acetylneuraminyl)-D-galactosyl-D-glucosylceramide. D-Galactosyl-N-acetyl-D-galactosaminyl-(N-acetylneuraminyl)-D-galactosyl-D-glucosylceramide + H2O <=> N-Acetyl-D-galactosaminyl-(N-acetylneuraminyl)-D-galactosyl-D-glucosylceramide + D-Galactose (R04633, EC 3.2.1.23). Catalysed by beta-galactosidase: GLB1.
N-Acetyl-D-galactosaminyl-(N-acetylneuraminyl)-D-galactosyl-D-glucosylceramide <=> GM3. N-Acetyl-D-galactosaminyl-(N-acetylneuraminyl)-D-galactosyl-D-glucosylceramide + H2O <=> GM3 + N-Acetyl-D-galactosamine (R04586, EC 3.2.1.52). Catalysed by hexosaminidase: HEXA, HEXB.
GM3 <=> Lactosylceramide. Lactosylceramide + N-Acetylneuraminate <=> GM3 + H2O (R03491, EC 3.2.1.18). Catalysed by sialidase-1: NEU1; sialidase-2/3/4: NEU3, NEU4, NEU2.
17alpha,21-Dihydroxy-5beta-pregnane-3,11,20-trione <=> Cortisone. 17alpha,21-Dihydroxy-5beta-pregnane-3,11,20-trione + NADP+ <=> Cortisone + NADPH + H+ (R02893, EC 1.3.1.3). Catalysed by 3-oxo-5-beta-steroid 4-dehydrogenase: AKR1D1.
Dihydrocortisol <=> Cortisol. Dihydrocortisol + NADP+ <=> Cortisol + NADPH + H+ (R02841, EC 1.3.1.3). Catalysed by 3-oxo-5-beta-steroid 4-dehydrogenase: AKR1D1.
21-Deoxycortisol <=> 11beta-Hydroxyprogesterone. 21-Deoxycortisol + [Oxidized NADPH---hemoprotein reductase] + H2O <=> 11beta-Hydroxyprogesterone + [Reduced NADPH---hemoprotein reductase] + Oxygen (R04852, EC 1.14.14.19). Catalysed by steroid 17alpha-monooxygenase / 17alpha-hydroxyprogesterone deacetylase: CYP17A1.
5-Hydroxyindoleacetaldehyde <=> 5-Hydroxyindoleacetate. 5-Hydroxyindoleacetaldehyde + NAD+ + H2O <=> 5-Hydroxyindoleacetate + H+ + NADH (R04903, EC 1.2.1.3). Catalysed by aldehyde dehydrogenase (NAD+): ALDH3A2, ALDH2, ALDH16A1, ALDH1B1; aldehyde dehydrogenase family 9 member A1: ALDH9A1; aldehyde dehydrogenase family 7 member A1: ALDH7A1.
5-Hydroxyindoleacetaldehyde <=> 5-Hydroxyindoleacetate. 5-Hydroxyindoleacetaldehyde + Oxygen + H2O <=> 5-Hydroxyindoleacetate + Hydrogen peroxide (R04904, EC 1.2.3.1). Catalysed by aldehyde oxidase: 107524097, 107524106, AOX1.
5-Hydroxykynurenamine <=> 4,6-Dihydroxyquinoline. 5-Hydroxykynurenamine + H2O + Oxygen <=> 4,6-Dihydroxyquinoline + Ammonia + Hydrogen peroxide + H2O (R04908, EC 1.4.3.4). Catalysed by monoamine oxidase: MAOB, 107541464.
5-Hydroxykynurenamine <=> 5-Hydroxykynurenine. 5-Hydroxykynurenamine + CO2 <=> 5-Hydroxykynurenine (R04909, EC 4.1.1.28). Catalysed by aromatic-L-amino-acid/L-tryptophan decarboxylase: DDC.
Se-Methyl-L-selenocysteine <=> Methaneselenol. Se-Methyl-L-selenocysteine + H2O <=> Pyruvate + Ammonia + Methaneselenol (R09366, EC 4.4.1.1, 4.4.1.13). Catalysed by kynurenine---oxoglutarate transaminase / cysteine-S-conjugate beta-lyase / glutamine---phenylpyruvate transaminase: KYAT1, KYAT3; cystathionine gamma-lyase: CTH.
L-Selenocystathionine <=> Selenohomocysteine. L-Selenocystathionine + H2O <=> Selenohomocysteine + Ammonia + Pyruvate (R04941, EC 4.4.1.13). Catalysed by kynurenine---oxoglutarate transaminase / cysteine-S-conjugate beta-lyase / glutamine---phenylpyruvate transaminase: KYAT1, KYAT3.
Selenohomocysteine <=> L-Selenomethionine. Selenohomocysteine + 5-Methyltetrahydropteroyltri-L-glutamate <=> L-Selenomethionine + Tetrahydropteroyltri-L-glutamate (R09365, EC 2.1.1.13). Catalysed by 5-methyltetrahydrofolate--homocysteine methyltransferase: MTR.
L-Selenomethionine <=> Methaneselenol. L-Selenomethionine + H2O <=> Methaneselenol + Ammonia + 2-Oxobutanoate (R04770, EC 4.4.1.1). Catalysed by cystathionine gamma-lyase: CTH.
L-Selenomethionine <=> Selenomethionyl-tRNA(Met). ATP + L-Selenomethionine + tRNA(Met) <=> AMP + Diphosphate + Selenomethionyl-tRNA(Met) (R04773, EC 6.1.1.10). Catalysed by methionyl-tRNA synthetase: MARS2 (107523863), MARS1 (107546203).
D-Urobilinogen <=> Bilirubin beta-diglucuronide. Bilirubin beta-diglucuronide + 2 H2O + 3 Reduced acceptor <=> D-Urobilinogen + 2 D-Glucuronate + 3 Acceptor (R04979, EC 3.2.1.31). Catalysed by beta-glucuronidase: GUSB.
GA1 <=> GA2. GA1 + H2O <=> GA2 + D-Galactose (R05112, EC 3.2.1.23). Catalysed by beta-galactosidase: GLB1.
GA2 <=> Lactosylceramide. GA2 + H2O <=> Lactosylceramide + N-Acetyl-D-galactosamine (R03492, EC 3.2.1.52). Catalysed by hexosaminidase: HEXA, HEXB.
trans-3-Chloroacrylic acid <=> trans-3-Chloroallyl aldehyde. trans-3-Chloroallyl aldehyde + H2O <=> trans-3-Chloroacrylic acid + 2 H+ (R05237, EC 1.2.1.3). Catalysed by aldehyde dehydrogenase (NAD+): ALDH3A2, ALDH2, ALDH16A1, ALDH1B1.
trans-3-Chloroallyl aldehyde <=> trans-3-Chloro-2-propene-1-ol. trans-3-Chloro-2-propene-1-ol + NAD+ <=> trans-3-Chloroallyl aldehyde + NADH + H+ (R05233, EC 1.1.1.1). Catalysed by S-(hydroxymethyl)glutathione dehydrogenase / alcohol dehydrogenase: ADH5.
cis-3-Chloroacrylic acid <=> cis-3-Chloroallyl aldehyde. cis-3-Chloroallyl aldehyde + H2O <=> cis-3-Chloroacrylic acid + 2 H+ (R05238, EC 1.2.1.3). Catalysed by aldehyde dehydrogenase (NAD+): ALDH3A2, ALDH2, ALDH16A1, ALDH1B1.
cis-3-Chloroallyl aldehyde <=> cis-3-Chloro-2-propene-1-ol. cis-3-Chloro-2-propene-1-ol + NAD+ <=> cis-3-Chloroallyl aldehyde + NADH + H+ (R05234, EC 1.1.1.1). Catalysed by S-(hydroxymethyl)glutathione dehydrogenase / alcohol dehydrogenase: ADH5.
Chloroacetic acid <=> Chloroacetaldehyde. Chloroacetaldehyde + NAD+ + H2O <=> Chloroacetic acid + NADH + H+ (R05286, EC 1.2.1.3). Catalysed by aldehyde dehydrogenase (NAD+): ALDH3A2, ALDH2, ALDH16A1, ALDH1B1.
cis-2-Chloro-4-carboxymethylenebut-2-en-1,4-olide <=> 2-Chloromaleylacetate. cis-2-Chloro-4-carboxymethylenebut-2-en-1,4-olide + H2O <=> 2-Chloromaleylacetate (R05511, EC 3.1.1.45). Catalysed by carboxymethylenebutenolidase: CMBL.
Reduced riboflavin <=> Riboflavin. Reduced riboflavin + NADP+ <=> Riboflavin + NADPH + H+ (R05707, EC 1.5.1.30). Catalysed by biliverdin reductase / flavin reductase: BLVRB.
1-Phosphatidyl-1D-myo-inositol 3,5-bisphosphate <=> 1-Phosphatidyl-1D-myo-inositol 3-phosphate. ATP + 1-Phosphatidyl-1D-myo-inositol 3-phosphate <=> ADP + 1-Phosphatidyl-1D-myo-inositol 3,5-bisphosphate (R05802, EC 2.7.1.150). Catalysed by 1-phosphatidylinositol-3-phosphate 5-kinase: PIKFYVE (107524720).
Sialyl-Tn antigen <=> Tn antigen. CMP-N-acetylneuraminate + Tn antigen <=> CMP + Sialyl-Tn antigen (R05911, EC 2.4.3.3). Catalysed by alpha-N-acetylgalactosaminide alpha-2,6-sialyltransferase (sialyltransferase 7A): ST6GALNAC1.
GT1aalpha <=> GD1a. CMP-N-acetylneuraminate + GD1a <=> CMP + GT1aalpha (R05945). Catalysed by N-acetylgalactosaminide alpha-2,6-sialyltransferase (sialyltransferase 7F): ST6GALNAC6 (107535518).
GQ1balpha <=> GT1b. CMP-N-acetylneuraminate + GT1b <=> CMP + GQ1balpha (R05951). Catalysed by N-acetylgalactosaminide alpha-2,6-sialyltransferase (sialyltransferase 7F): ST6GALNAC6.
GD1a <=> GM1b. CMP-N-acetylneuraminate + GM1b <=> CMP + GD1a (R05959, EC 2.4.3.7). Catalysed by N-acetylgalactosaminide alpha-2,6-sialyltransferase (sialyltransferase 7C): ST6GALNAC3; N-acetylgalactosaminide alpha-2,6-sialyltransferase (sialyltransferase 7D): ST6GALNAC4; N-acetylgalactosaminide alpha-2,6-sialyltransferase (sialyltransferase 7E): ST6GALNAC5 (107540108); N-acetylgalactosaminide alpha-2,6-sialyltransferase (sialyltransferase 7F): ST6GALNAC6.
Forssman antigen <=> Globoside. UDP-N-acetyl-D-galactosamine + Globoside <=> UDP + Forssman antigen (R05965, EC 2.4.1.88). Catalysed by globoside alpha-N-acetylgalactosaminyltransferase: GBGT1.
Forssman antigen <=> Globoside. H2O + Forssman antigen <=> N-Acetyl-D-galactosamine + Globoside (R05966, EC 3.2.1.49). Catalysed by alpha-N-acetylgalactosaminidase: NAGA (107534967).
Globo-H <=> Galactosylgloboside. GDP-L-fucose + Galactosylgloboside <=> GDP + Globo-H (R05968, EC 2.4.1.69). Catalysed by galactoside 2-L-fucosyltransferase 1/2: FUT2, FUT1.
Sialyl-3-paragloboside <=> IV3NeuAc,III3Fuc-nLc4Cer. GDP-L-fucose + Sialyl-3-paragloboside <=> GDP + IV3NeuAc,III3Fuc-nLc4Cer (R06075, EC 2.4.1.-). Catalysed by galactoside alpha-1,3-fucosyltransferase 4: FUT4; galactoside alpha-1,3-fucosyltransferase 7: FUT7 (107536152).
Type IA glycolipid <=> IV2Fuc-Lc4Cer. UDP-N-acetyl-D-galactosamine + IV2Fuc-Lc4Cer <=> UDP + Type IA glycolipid (R06167, EC 2.4.1.40). Catalysed by histo-blood group ABO system transferase: ABO.
Type II A antigen <=> IV2Fuc-nLc4Cer. UDP-N-acetyl-D-galactosamine + IV2Fuc-nLc4Cer <=> UDP + Type II A antigen (R06187, EC 2.4.1.40). Catalysed by histo-blood group ABO system transferase: ABO.
Gal-TypeIIA glycolipid <=> Type IIIH glycolipid. GDP-L-fucose + Gal-TypeIIA glycolipid <=> GDP + Type IIIH glycolipid (R06031, EC 2.4.1.69). Catalysed by galactoside 2-L-fucosyltransferase 1/2: FUT2, FUT1.
Type IIIH glycolipid <=> Type IIIA glycolipid. UDP-N-acetyl-D-galactosamine + Type IIIH glycolipid <=> UDP + Type IIIA glycolipid (R06197, EC 2.4.1.40). Catalysed by histo-blood group ABO system transferase: ABO.
20-HETE <=> Arachidonate. Arachidonate + [Reduced NADPH---hemoprotein reductase] + Oxygen <=> 20-HETE + [Oxidized NADPH---hemoprotein reductase] + H2O (R07041, EC 1.14.14.80). Catalysed by long-chain fatty acid omega-monooxygenase: CYP2U1 (107538291).
11H-14,15-EETA <=> 15(S)-HPETE. 15(S)-HPETE <=> 11H-14,15-EETA (R07043, EC 1.14.14.1). Catalysed by cytochrome P450 family 2 subfamily C: 107542552, 107542558, 107543271; cytochrome P450 family 2 subfamily J: CYP2J2.
15(S)-HPETE <=> Arachidonate. Arachidonate + Oxygen <=> 15(S)-HPETE (R01593, EC 1.13.11.33). Catalysed by arachidonate 15-lipoxygenase: ALOX15.
15(S)-HPETE <=> (15S)-15-Hydroxy-5,8,11-cis-13-trans-eicosatetraenoate. 2 Glutathione + 15(S)-HPETE <=> Glutathione disulfide + (15S)-15-Hydroxy-5,8,11-cis-13-trans-eicosatetraenoate + H2O (R07035, EC 1.11.1.12). Catalysed by phospholipid-hydroperoxide glutathione peroxidase: GPX4.
15(S)-HPETE <=> 15H-11,12-EETA (R07042, EC 1.14.14.1). Catalysed by cytochrome P450 family 2 subfamily C: 107542552, 107542558, 107543271; cytochrome P450 family 2 subfamily J: CYP2J2.
15H-11,12-EETA <=> 11,12,15-THETA. 15H-11,12-EETA + H2O <=> 11,12,15-THETA (R07044, EC 1.14.14.1). Catalysed by cytochrome P450 family 2 subfamily J: CYP2J2.
